# Valine, leucine and isoleucine degradation - Buchnera aphidicola 5A (Acyrthosiphon pisum)
KEGG pathway bap00280
Organism: Buchnera aphidicola 5A (Acyrthosiphon pisum) (Prokaryotes > Bacteria > Enterobacteria > Buchnera)
Derived from the reference map by orthology, which does not show that the pathway is active here.
Class: Metabolism > Amino acid metabolism

## Reactions
Enzyme N6-(dihydrolipoyl)lysine => Enzyme N6-(lipoyl)lysine. Enzyme N6-(dihydrolipoyl)lysine + NAD+ <=> Enzyme N6-(lipoyl)lysine + NADH + H+ (R07618, EC 1.8.1.4). Catalysed by dihydrolipoyl dehydrogenase: lpdA (BUAP5A_204).
